The Consensus Genome-Scale Metabolic Model of Yeast (hongzhonglu/digital_cell_course): One carbon pool by folate
Organism: Saccharomyces cerevisiae S288C
7 reactions and 4 genes.

- 5,10-methylenetetrahydrofolate + H+ + NADPH => 5-methyltetrahydrofolate + NADP(+) in the cytoplasm. 5,10-methylenetetrahydrofolate reductase (NADPH) (EC 1.5.1.20), encoded by MET13 [YGL125W] or MET12 [YPL023C]. PMID 21623372. model.S(601,63) curated (PR #222)
- 5,10-methylenetetrahydrofolate + NADP(+) <=> 5,10-methenyl-THF + NADPH in the cytoplasm. methylenetetrahydrofolate dehydrogenase (NADP) (EC 1.5.1.5, 3.5.4.9, 6.3.4.3), encoded by ADE3 [YGR204W].
- 5,10-methenyl-THF + H2O <=> 10-formyl-THF + H+ in the cytoplasm. methenyltetrahydrofolate cyclohydrolase (EC 1.5.1.5, 3.5.4.9, 6.3.4.3), encoded by ADE3 [YGR204W].
- ATP + formate + THF <=> 10-formyl-THF + ADP + phosphate in the cytoplasm. formate-tetrahydrofolate ligase (EC 1.5.1.5, 3.5.4.9, 6.3.4.3), encoded by ADE3 [YGR204W]. PMID 10871621, 1916088, 8852837.
- 5-formyltetrahydrofolic acid + ATP => 5,10-methenyl-THF + ADP + phosphate in the cytoplasm. 5-formethyltetrahydrofolate cyclo-ligase (EC 6.3.3.2), encoded by FAU1 [YER183C].
- 5-formyltetrahydrofolic acid + ATP => 5,10-methenyl-THF + ADP + phosphate in the mitochondrion. 5-formethyltetrahydrofolate cyclo-ligase, encoded by FAU1 [YER183C].
- 5-formyltetrahydrofolic acid + ATP + H2O => 10-formyl-THF + ADP + H+ + phosphate in the cytoplasm. 5-formyltetrahydrofolate:10-formyltetrahydrofolate isomerase, encoded by FAU1 [YER183C].

Genes: MET13, MET12, FAU1, ADE3